AGORA2 Campylobacter coli 317 04: Unassigned
Organism: Campylobacter coli 317 04
5 reactions and 5 genes.

reaction | equation | compartment | EC | gene rule | PMID
Propanoate:CoA ligase (AMP-forming) irreversible | ATP + proton + Propionate -> Propinol adenylate + Diphosphate | cytosol | - | CCO71_RS06265 or CCO71_RS07795 or WP_002825939.1 | -
Propinol Adenylate:Coa Ligase (AMP-Forming) Ec:6.2.1.17 Ec:6.2.1.1 | Propinol adenylate + Coenzyme A <-> AMP + proton + Propanoyl-CoA | cytosol | 6.2.1.17 | WP_002825939.1 or CCO71_RS07795 or CCO71_RS06265 | -
ATP:(R)-Glycerate 3-Phosphotransferase Ec:2.7.1.31 | ATP + D-glycerate -> 3-Phospho-D-glycerate + ADP + proton | cytosol | 2.7.1.31 | CCO71_RS02670 | -
Isocitrate:NADP+ Oxidoreductase (Decarboxylating) Ec:1.1.1.42 | Isocitrate + Nicotinamide adenine dinucleotide phosphate <-> oxalatosuccinate(3-) + proton + Nicotinamide adenine dinucleotide phosphate - reduced | cytosol | 1.1.1.42 | CCO71_RS02020 | -
Oxalosuccinate:NADP+ Oxidoreductase (Decarboxylating) Ec:1.1.1.42 | oxalatosuccinate(3-) + proton -> 2-Oxoglutarate + Carbon dioxide | cytosol | 1.1.1.42 | CCO71_RS02020 | -

Genes: CCO71_RS02020, WP_002825939.1, CCO71_RS07795, CCO71_RS06265, CCO71_RS02670